# Cardiolipin Biosynthesis CL(14:0/i-14:0/19:0/i-22:0) (PW204754)

Organism: Homo sapiens
Category: Metabolic

## Description
Cardiolipin (CL) is an important component of the inner mitochondrial membrane where it constitutes about 20% of the total lipid composition. It is essential for the optimal function of numerous enzymes that are involved in mitochondrial energy metabolism (Wikipedia). Cardiolipin biosynthesis occurs mainly in the mitochondria, but there also exists an alternative synthesis route for CDP-diacylglycerol that takes place in the endoplasmic reticulum. This second route may supplement this pathway. All membrane-localized enzymes are coloured dark green in the image. First, dihydroxyacetone phosphate (or glycerone phosphate) from glycolysis is used by the cytosolic enzyme glycerol-3-phosphate dehydrogenase [NAD(+)] to synthesize sn-glycerol 3-phosphate. Second, the mitochondrial outer membrane enzyme glycerol-3-phosphate acyltransferase esterifies an acyl-group to the sn-1 position of sn-glycerol 3-phosphate to form 1-acyl-sn-glycerol 3-phosphate (lysophosphatidic acid or LPA). Third, the enzyme 1-acyl-sn-glycerol-3-phosphate acyltransferase converts LPA into phosphatidic acid (PA or 1,2-diacyl-sn-glycerol 3-phosphate) by esterifying an acyl-group to the sn-2 position of the glycerol backbone. PA is then transferred to the inner mitochondrial membrane to continue cardiolipin synthesis. Fourth, magnesium-dependent phosphatidate cytidylyltransferase catalyzes the conversion of PA into CDP-diacylglycerol. Fifth, CDP-diacylglycerol--glycerol-3-phosphate 3-phosphatidyltransferase synthesizes phosphatidylglycerophosphate (PGP). Sixth, phosphatidylglycerophosphatase and protein-tyrosine phosphatase dephosphorylates PGP to form phosphatidylglycerol (PG). Last, cardiolipin synthase catalyzes the synthesis of cardiolipin by transferring a phosphatidyl group from a second CDP-diacylglycerol to PG. It requires a divalent metal cation cofactor.

## References
PMID 16678169, PMID 21173190, PMID 22409430, PMID 16460752